Model Exported from COBRA Toolbox (emilpaulitz/PCM): MetaCyc:zeaxanthin biosynthesis
Organism: an organism or community that the file does not name
4 reactions and 2 genes.

1. beta-carotene,reduced ferredoxin [iron-sulfur] cluster:oxygen 3-oxidoreductase, EC 1.14.15.24
   O2, oxygen + 2 H+, proton + 2 Reduced ferredoxin + beta-Carotene -> H2O, water + 2 Oxidized ferredoxin + beta-Cryptoxanthin  (chloroplast)
   Genes: ATShahdara_4G32620

2. beta-cryptoxanthin,reduced ferredoxin [iron-sulfur] cluster:oxygen 3-oxidoreductase, EC 1.14.15.24
   O2, oxygen + 2 H+, proton + 2 Reduced ferredoxin + beta-Cryptoxanthin -> H2O, water + 2 Oxidized ferredoxin + Zeaxanthin  (chloroplast)
   Genes: ATShahdara_4G32620

3. beta-cryptoxanthin,reduced ferredoxin [iron-sulfur] cluster:oxygen 3-oxidoreductase, EC 1.14.15.24
   O2, oxygen + 2 H+, proton + 2 Reduced ferredoxin + beta-Cryptoxanthin -> H2O, water + 2 Oxidized ferredoxin + Zeaxanthin  (chloroplast)
   Genes: ATShahdara_5G51410

4. beta-carotene,reduced ferredoxin [iron-sulfur] cluster:oxygen 3-oxidoreductase, EC 1.14.15.24
   O2, oxygen + 2 H+, proton + 2 Reduced ferredoxin + beta-Carotene -> H2O, water + 2 Oxidized ferredoxin + beta-Cryptoxanthin  (chloroplast)
   Genes: ATShahdara_5G51410

Genes: ATShahdara_4G32620, ATShahdara_5G51410